Transport, extracellular in Staphylococcus equorum subsp. equorum Mu2 (part 1 of 2)
Subsystem of AGORA 1.03 Staphylococcus equorum subsp. equorum Mu2, a genome-scale metabolic model of Staphylococcus equorum subsp. equorum Mu2. It holds 178 reactions and 154 genes.

1. 1,2 diacylglycerol transport (extracellular to cytoplasm, n-C18:0) (12DGR180ti)
   1,2-Diacyl-sn-glycerol (dioctadecanoyl, n-C18:0) [extracellular space] => 1,2-Diacyl-sn-glycerol (dioctadecanoyl, n-C18:0) [cytosol]

2. meso-2,6-Diaminoheptanedioate transport via proton symport, reversible (26DAPt2r)
   meso-2,6-Diaminoheptanedioate [extracellular space] + H+ [extracellular space] <=> meso-2,6-Diaminoheptanedioate [cytosol] + H+ [cytosol]

3. 3-Methyl-2-oxopentanoate transport via proton symport reversible (3MOPt2r)
   3-methyl-2-oxopentanoate [extracellular space] + H+ [extracellular space] <=> 3-methyl-2-oxopentanoate [cytosol] + H+ [cytosol]

4. 4-aminobenzoic acid transport via proton symport (4ABZt2)
   4-Aminobenzoate [extracellular space] + H+ [extracellular space] => 4-Aminobenzoate [cytosol] + H+ [cytosol]

5. 4-Hydroxybenzoate transport via proton symport (4HBZt2)
   4-hydroxybenzoate [extracellular space] + H+ [extracellular space] <=> 4-hydroxybenzoate [cytosol] + H+ [cytosol]

6. Acetaldehyde Reversible Transport (ACALDt)
   acetaldehyde [extracellular space] <=> acetaldehyde [cytosol]

7. N-Acetyl-D-glucosamine transport via PEP:Pyr PTS (ACGApts)
   N-acetyl-D-glucosamine [extracellular space] + Phosphoenolpyruvate [cytosol] => N-acetyl-D-glucosamine 6-phosphate(2-) [cytosol] + pyruvate [cytosol]
   Genes: (g.24945.CDS.2101 or g.24945.CDS.2867) and (g.24945.CDS.2867 or g.24945.CDS.2101) and g.24945.CDS.1621 and g.24945.CDS.1478

8. Acetate Reversible Transport via Proton Symport (ACt2r)
   acetate [extracellular space] + H+ [extracellular space] <=> acetate [cytosol] + H+ [cytosol]

9. Adenosine Transport Cnt3 (ADNCNT3tc)
   Adenosine [extracellular space] + H+ [extracellular space] <=> Adenosine [cytosol] + H+ [cytosol]
   Genes: g.24945.CDS.232

10. Adenosylcobalamin transport via ABC system (ADOCBLabc)
   Adenosylcobalamin [extracellular space] + ATP [cytosol] + H2O [cytosol] => Adenosylcobalamin [cytosol] + ADP [cytosol] + H+ [cytosol] + phosphate [cytosol]
   Genes: unknown gene and g.24945.CDS.1720 and g.24945.CDS.1905

11. L-alanyl-L-aspartate transport via ABC system (ALAASPabc)
   L-alanyl-L-aspartate [extracellular space] + ATP [cytosol] + H2O [cytosol] => ADP [cytosol] + L-alanyl-L-aspartate [cytosol] + H+ [cytosol] + phosphate [cytosol]
   Genes: g.24945.CDS.1210 or g.24945.CDS.1549 or g.24945.CDS.1100 or (g.24945.CDS.363 or g.24945.CDS.1898)

12. L-alanyl-L-glutamine transport via ABC system (ALAGLNabc)
   L-alanyl-L-glutamine [extracellular space] + ATP [cytosol] + H2O [cytosol] => ADP [cytosol] + L-alanyl-L-glutamine [cytosol] + H+ [cytosol] + phosphate [cytosol]
   Genes: g.24945.CDS.1210 or g.24945.CDS.1549 or g.24945.CDS.1100 or (g.24945.CDS.1898 or g.24945.CDS.363)

13. L-alanyl-L-glutamate transport via ABC system (ALAGLUabc)
   L-alanyl-L-glutamate [extracellular space] + ATP [cytosol] + H2O [cytosol] => ADP [cytosol] + L-alanyl-L-glutamate [cytosol] + H+ [cytosol] + phosphate [cytosol]
   Genes: g.24945.CDS.1210 or g.24945.CDS.1549 or g.24945.CDS.1100 or (g.24945.CDS.1898 or g.24945.CDS.363)

14. L-alanylglycine transport via ABC system (ALAGLYabc)
   L-alanylglycine [extracellular space] + ATP [cytosol] + H2O [cytosol] => ADP [cytosol] + L-alanylglycine [cytosol] + H+ [cytosol] + phosphate [cytosol]
   Genes: g.24945.CDS.1210 or g.24945.CDS.1549 or g.24945.CDS.1100 or (g.24945.CDS.363 or g.24945.CDS.1898)

15. L-alanyl-L-histidine transport via ABC system (ALAHISabc)
   L-alanyl-L-histidine [extracellular space] + ATP [cytosol] + H2O [cytosol] => ADP [cytosol] + L-alanyl-L-histidine [cytosol] + H+ [cytosol] + phosphate [cytosol]
   Genes: g.24945.CDS.1210 or g.24945.CDS.1549 or g.24945.CDS.1100 or (g.24945.CDS.363 or g.24945.CDS.1898)

16. L-alanyl-L-leucine transport via ABC system (ALALEUabc)
   L-alanyl-L-leucine [extracellular space] + ATP [cytosol] + H2O [cytosol] => ADP [cytosol] + L-alanyl-L-leucine [cytosol] + H+ [cytosol] + phosphate [cytosol]
   Genes: g.24945.CDS.1210 or g.24945.CDS.1549 or g.24945.CDS.1100 or (g.24945.CDS.363 or g.24945.CDS.1898)

17. L-alanyl-L-threonine transport via ABC system (ALATHRabc)
   L-alanyl-L-threonine [extracellular space] + ATP [cytosol] + H2O [cytosol] => ADP [cytosol] + L-alanyl-L-threonine [cytosol] + H+ [cytosol] + phosphate [cytosol]
   Genes: g.24945.CDS.1210 or g.24945.CDS.1549 or g.24945.CDS.1100 or (g.24945.CDS.1898 or g.24945.CDS.363)

18. L-Alanine Reversible Transport via Proton Symport (ALAt2r)
   L-alanine [extracellular space] + H+ [extracellular space] <=> L-alanine [cytosol] + H+ [cytosol]
   Genes: g.24945.CDS.2448

19. Alanine-Sodium symporter (ALAt4r)
   L-alanine [extracellular space] + Sodium [extracellular space] <=> L-alanine [cytosol] + Sodium [cytosol]
   Genes: g.24945.CDS.254 or g.24945.CDS.1915

20. arbutin transport via PEP:Pyr PTS (ARBTpts)
   Arbutin [extracellular space] + Phosphoenolpyruvate [cytosol] => Arbutin 6-phosphate [cytosol] + pyruvate [cytosol]
   Genes: g.24945.CDS.775 and g.24945.CDS.775 and g.24945.CDS.775 and g.24945.CDS.1621 and g.24945.CDS.1478

21. L-arabinose transport via ABC system (ARBabc), EC 3.6.3.17
   L-arabinose [extracellular space] + ATP [cytosol] + H2O [cytosol] => ADP [cytosol] + L-arabinose [cytosol] + H+ [cytosol] + phosphate [cytosol]

22. L-arabinose transport via proton symport (ARBt2r)
   L-arabinose [extracellular space] + H+ [extracellular space] <=> L-arabinose [cytosol] + H+ [cytosol]
   Genes: g.24945.CDS.743 or g.24945.CDS.880

23. L arginine transport in via proton symport (ARGt2)
   L-argininium(1+) [extracellular space] + H+ [extracellular space] => L-argininium(1+) [cytosol] + H+ [cytosol]

24. Y+Lat2 Utilized Transport (r1667)
   L-argininium(1+) [extracellular space] + Ornithine [cytosol] <=> L-argininium(1+) [cytosol] + Ornithine [extracellular space]
   Genes: g.24945.CDS.113

25. arsenobetaine transport in via ABC system (ARSENBabc)
   Arsenobetaine [extracellular space] + ATP [cytosol] + H2O [cytosol] => ADP [cytosol] + Arsenobetaine [cytosol] + H+ [cytosol] + phosphate [cytosol]
   Genes: unknown gene and g.24945.CDS.1928 and unknown gene

26. arsenobetaine transport in via proton symport (ARSENBt2)
   Arsenobetaine [extracellular space] + H+ [extracellular space] <=> Arsenobetaine [cytosol] + H+ [cytosol]
   Genes: g.24945.CDS.2774 or g.24945.CDS.108 or g.24945.CDS.671 or g.24945.CDS.532

27. L-asparagine reversible transport via proton symport (ASNt2r)
   L-asparagine [extracellular space] + H+ [extracellular space] <=> L-asparagine [cytosol] + H+ [cytosol]

28. arsenite transport via diffusion (ASO3t)
   arsenite [extracellular space] <=> arsenite [cytosol]
   Genes: g.24945.CDS.1507 or g.24945.CDS.1052

29. Arsenate transport via permease (ASO4t)
   arsenate [extracellular space] <=> arsenate [cytosol]
   Genes: g.24945.CDS.1507 or g.24945.CDS.1052

30. L-aspartate reversible transport via proton symport (ASPt2r)
   L-aspartate(1-) [extracellular space] + H+ [extracellular space] <=> L-aspartate(1-) [cytosol] + H+ [cytosol]

31. Biotin transport via ABC system (BTNabc)
   ATP [cytosol] + Biotin [extracellular space] + H2O [cytosol] => ADP [cytosol] + Biotin [cytosol] + H+ [cytosol] + phosphate [cytosol]
   Genes: g.24945.CDS.274

32. Calcium transport via proton antiport, irreversible (CAt4i)
   calcium(2+) [extracellular space] + H+ [cytosol] => calcium(2+) [cytosol] + H+ [extracellular space]
   Genes: unknown gene

33. Cob(1)alamin transport via ABC system (CBL1abc), EC 3.6.3.33
   ATP [cytosol] + Cob(I)alamin [extracellular space] + H2O [cytosol] => ADP [cytosol] + Cob(I)alamin [cytosol] + H+ [cytosol] + phosphate [cytosol]
   Genes: g.24945.CDS.1905 and g.24945.CDS.1720 and unknown genes

34. Cob(II)alamin transport via ABC system (CBL2abc)
   ATP [cytosol] + Cob(II)alamin [extracellular space] + H2O [cytosol] => ADP [cytosol] + Cob(II)alamin [cytosol] + H+ [cytosol] + phosphate [cytosol]
   Genes: unknown gene and g.24945.CDS.1905 and g.24945.CDS.1720

35. cadmium transport out via ABC system (CD2abc1), EC 3.6.3.3, 3.6.3.46
   ATP [cytosol] + Cadmium [cytosol] + H2O [cytosol] => ADP [cytosol] + Cadmium [extracellular space] + H+ [cytosol] + phosphate [cytosol]
   Genes: g.24945.CDS.1406 or g.24945.CDS.581 or g.24945.CDS.2349

36. cellobiose transport via PEPPyr PTS (CELBpts)
   cellobiose [extracellular space] + Phosphoenolpyruvate [cytosol] => 6-Phospho-beta-D-glucosyl-(1,4)-D-glucose [cytosol] + pyruvate [cytosol]
   Genes: (g.24945.CDS.1000 and (g.24945.CDS.251 or g.24945.CDS.1660)) or (g.24945.CDS.1529 or g.24945.CDS.137)

37. L-cysteinylglycine transport via ABC system (CGLYabc)
   ATP [cytosol] + L-cysteinylglycine [extracellular space] + H2O [cytosol] => ADP [cytosol] + L-cysteinylglycine [cytosol] + H+ [cytosol] + phosphate [cytosol]
   Genes: g.24945.CDS.1210 or g.24945.CDS.1549 or g.24945.CDS.1100 or (g.24945.CDS.1898 or g.24945.CDS.363)

38. choline transport via ABC system (CHLabc)
   ATP [cytosol] + Choline [extracellular space] + H2O [cytosol] => ADP [cytosol] + Choline [cytosol] + H+ [cytosol] + phosphate [cytosol]
   Genes: (g.24945.CDS.674 or g.24945.CDS.2145) and g.24945.CDS.692 and g.24945.CDS.242 and g.24945.CDS.559

39. choline transport via proton symport, reversible (CHLt2r)
   Choline [extracellular space] + H+ [extracellular space] <=> Choline [cytosol] + H+ [cytosol]
   Genes: g.24945.CDS.624

40. Choline ABC transport (CHOLabc)
   ATP [cytosol] + Choline sulfate [extracellular space] + H2O [cytosol] => ADP [cytosol] + Choline sulfate [cytosol] + H+ [cytosol] + phosphate [cytosol]
   Genes: g.24945.CDS.692 and (g.24945.CDS.674 or g.24945.CDS.2145) and g.24945.CDS.559 and g.24945.CDS.242

41. CO2 Transporter via Diffusion (CO2t)
   CO2 [extracellular space] <=> CO2 [cytosol]
   Genes: unknown gene

42. cobalt transport in/out via permease (no H+) (COBALTt5)
   Co2+ [cytosol] <=> Co2+ [extracellular space]
   Genes: g.24945.CDS.572 or g.24945.CDS.575

43. L-carnitine transport via ABC system (CRNabc)
   ATP [cytosol] + L-Carnitine [extracellular space] + H2O [cytosol] => ADP [cytosol] + L-Carnitine [cytosol] + H+ [cytosol] + phosphate [cytosol]
   Genes: g.24945.CDS.692 and (g.24945.CDS.2145 or g.24945.CDS.674) and g.24945.CDS.559 and g.24945.CDS.242

44. Crotono-betaine ABC transport (CTBTabc)
   ATP [cytosol] + crotonobetaine [extracellular space] + H2O [cytosol] => ADP [cytosol] + crotonobetaine [cytosol] + H+ [cytosol] + phosphate [cytosol]
   Genes: g.24945.CDS.1928 and unknown genes

45. L-cysteine reversible transport via proton symport (CYSt2r)
   L-cysteine [extracellular space] + H+ [extracellular space] <=> L-cysteine [cytosol] + H+ [cytosol]

46. Cytidine Transport in via Proton Symport, Reversible (CYTDt2r)
   Cytidine [extracellular space] + H+ [extracellular space] <=> Cytidine [cytosol] + H+ [cytosol]
   Genes: g.24945.CDS.232

47. deoxyadenosine transport in via proton symport reversible (DADNt2r)
   2-deoxyadenosine [extracellular space] + H+ [extracellular space] <=> 2-deoxyadenosine [cytosol] + H+ [cytosol]
   Genes: g.24945.CDS.232 and unknown gene

48. D-Alanine Transport via Proton Symport (DALAt2r)
   D-alanine [extracellular space] + H+ [extracellular space] <=> D-alanine [cytosol] + H+ [cytosol]
   Genes: g.24945.CDS.2519 or g.24945.CDS.2448 or (g.24945.CDS.2519 and unknown gene)

49. deoxycytidine transport in via proton symport reversible (DCYTt2r)
   Deoxycytidine [extracellular space] + H+ [extracellular space] <=> Deoxycytidine [cytosol] + H+ [cytosol]
   Genes: g.24945.CDS.232

50. 2-dehydro-3-deoxy-D-gluconate transport via proton symport, reversible (DDGLCNt2r)
   2-Dehydro-3-deoxy-D-gluconate [extracellular space] + H+ [extracellular space] <=> 2-Dehydro-3-deoxy-D-gluconate [cytosol] + H+ [cytosol]
   Genes: g.24945.CDS.841

51. deoxyguanosine transport in via proton symport (DGSNt2)
   Deoxyguanosine [extracellular space] + H+ [extracellular space] => Deoxyguanosine [cytosol] + H+ [cytosol]
   Genes: g.24945.CDS.232

52. deoxyinosine transport in via proton symport (DINSt2)
   Deoxyinosine [extracellular space] + H+ [extracellular space] => Deoxyinosine [cytosol] + H+ [cytosol]
   Genes: g.24945.CDS.232

53. Deoxyribose transport via ABC system (DRIBabc)
   ATP [cytosol] + 2-deoxy-D-ribose [extracellular space] + H2O [cytosol] => ADP [cytosol] + 2-deoxy-D-ribose [cytosol] + H+ [cytosol] + phosphate [cytosol]
   Genes: g.24945.CDS.2271 and (g.24945.CDS.2490 or g.24945.CDS.2375) and (g.24945.CDS.2719 or g.24945.CDS.592) and g.24945.CDS.2338

54. d_Serine transport via proton symport (DSERt2r)
   H+ [extracellular space] + D-serine [extracellular space] <=> H+ [cytosol] + D-serine [cytosol]
   Genes: g.24945.CDS.2519

55. deoxyuridine transport in via proton symport (DURIt2)
   Deoxyuridine [extracellular space] + H+ [extracellular space] => Deoxyuridine [cytosol] + H+ [cytosol]
   Genes: g.24945.CDS.232

56. D-Lactate Transport via Proton Symport (D_LACt2)
   H+ [extracellular space] + (R)-lactate [extracellular space] <=> H+ [cytosol] + (R)-lactate [cytosol]

57. Na+ lactate / malate H+ antiporter (MALLACDt)
   H+ [cytosol] + (R)-lactate [extracellular space] + (S)-malate(2-) [cytosol] + Sodium [extracellular space] <=> H+ [extracellular space] + (R)-lactate [cytosol] + (S)-malate(2-) [extracellular space] + Sodium [cytosol]
   Genes: g.24945.CDS.1264

58. malate-H+/na1[c]-lactate antiporter (L_LACNa1t)
   2 H+ [extracellular space] + (S)-lactate [cytosol] + (S)-malate(2-) [extracellular space] + Sodium [cytosol] <=> 2 H+ [cytosol] + (S)-lactate [extracellular space] + (S)-malate(2-) [cytosol] + Sodium [extracellular space]
   Genes: g.24945.CDS.1264

59. L-lactate reversible transport via proton symport irreversible (L_LACt2)
   H+ [extracellular space] + (S)-lactate [extracellular space] => H+ [cytosol] + (S)-lactate [cytosol]

60. na1[c]/malate symporter (MALNAt)
   (S)-malate(2-) [extracellular space] + Sodium [extracellular space] <=> (S)-malate(2-) [cytosol] + Sodium [cytosol]
   Genes: g.24945.CDS.1264

61. iron (II) transport via ABC system (FE2abc)
   ATP [cytosol] + Fe2+ [extracellular space] + H2O [cytosol] => ADP [cytosol] + Fe2+ [cytosol] + H+ [cytosol] + phosphate [cytosol]
   Genes: g.24945.CDS.1139

62. Fe2 NAD oxidoreductase (FE2DH)
   2 Fe2+ + H+ + NAD+ <=> 2 Fe3+ + NADH  (cytosol)
   Genes: g.24945.CDS.530

63. iron (III) transport via ABC system (FE3abc), EC 3.6.3.30
   ATP [cytosol] + Fe3+ [extracellular space] + H2O [cytosol] => ADP [cytosol] + Fe3+ [cytosol] + H+ [cytosol] + phosphate [cytosol]
   Genes: unknown gene

64. Ferrichrome transport via ABC module (FECRMabc)
   ATP [cytosol] + Ferrichrome [extracellular space] + H2O [cytosol] => ADP [cytosol] + Ferrichrome [cytosol] + H+ [cytosol] + phosphate [cytosol]
   Genes: (g.24945.CDS.1712 and g.24945.CDS.1126 and (g.24945.CDS.1819 or g.24945.CDS.1669)) or (g.24945.CDS.359 and g.24945.CDS.262) or g.24945.CDS.200

65. iron (III) dicitrate transport via ABC system (FEDCabc)
   ATP [cytosol] + 2 Citrate [extracellular space] + Fe3+ [extracellular space] + H2O [cytosol] => ADP [cytosol] + 2 Citrate [cytosol] + Fe3+ [cytosol] + H+ [cytosol] + phosphate [cytosol]
   Genes: g.24945.CDS.1702 or g.24945.CDS.1404

66. formate transport in via proton symport (FORt2r)
   Formate [extracellular space] + H+ [extracellular space] <=> Formate [cytosol] + H+ [cytosol]
   Genes: g.24945.CDS.403 or g.24945.CDS.176

67. D-fructose transport via PEP:Pyr PTS (FRUpts)
   D-Fructose [extracellular space] + Phosphoenolpyruvate [cytosol] => D-Fructose 1-phosphate [cytosol] + pyruvate [cytosol]
   Genes: g.24945.CDS.1621 and g.24945.CDS.1478 and g.24945.CDS.976 and g.24945.CDS.976 and g.24945.CDS.976

68. fumarate reversible transport via symport (FUMt2r)
   Fumarate [extracellular space] + H+ [extracellular space] <=> Fumarate [cytosol] + H+ [cytosol]
   Genes: g.24945.CDS.732

69. Galactitol transport via PEP:Pyr PTS (GALTpts)
   galactitol [extracellular space] + Phosphoenolpyruvate [cytosol] => Galactitol 1-phosphate [cytosol] + pyruvate [cytosol]
   Genes: g.24945.CDS.1621 and g.24945.CDS.918 and g.24945.CDS.1478 and g.24945.CDS.516 and g.24945.CDS.638

70. D-galactose transport via ABC system (GALabc), EC 3.6.3.17
   ATP [cytosol] + D-Galactose [extracellular space] + H2O [cytosol] => ADP [cytosol] + D-Galactose [cytosol] + H+ [cytosol] + phosphate [cytosol]

71. D-Galactose Transport via Proton Symport (GALt2_2)
   D-Galactose [extracellular space] + 2 H+ [extracellular space] <=> D-Galactose [cytosol] + 2 H+ [cytosol]
   Genes: g.24945.CDS.743 or g.24945.CDS.880

72. D-glucosamine transport via PEP:Pyr PTS (GAMpts)
   D-Glucosamine [extracellular space] + Phosphoenolpyruvate [cytosol] => D-Glucosamine 6-phosphate [cytosol] + pyruvate [cytosol]
   Genes: g.24945.CDS.1478 and g.24945.CDS.1621

73. gbbtn[c] ABC transport (GBBTNabc)
   ATP [cytosol] + gamma-butyrobetaine [extracellular space] + H2O [cytosol] => ADP [cytosol] + gamma-butyrobetaine [cytosol] + H+ [cytosol] + phosphate [cytosol]
   Genes: g.24945.CDS.1928 and unknown genes

74. Glycoaldehydye reversible transport (GCALDt)
   glycolaldehyde [extracellular space] <=> glycolaldehyde [cytosol]

75. D-gluconate transport via proton symport, reversible (GLCNt2r)
   D-gluconate [extracellular space] + H+ [extracellular space] <=> D-gluconate [cytosol] + H+ [cytosol]
   Genes: g.24945.CDS.700

76. D-glucose transport via ABC system (GLCabc), EC 3.6.3.17
   ATP [cytosol] + D-glucose [extracellular space] + H2O [cytosol] => ADP [cytosol] + D-glucose [cytosol] + H+ [cytosol] + phosphate [cytosol]

77. D-glucose transport via PEP:Pyr PTS (GLCpts)
   D-glucose [extracellular space] + Phosphoenolpyruvate [cytosol] => D-Glucose 6-phosphate [cytosol] + pyruvate [cytosol]
   Genes: ((g.24945.CDS.330 or g.24945.CDS.2596) and g.24945.CDS.330 and g.24945.CDS.330) or ((g.24945.CDS.2596 or g.24945.CDS.330) and g.24945.CDS.1621 and g.24945.CDS.1478 and g.24945.CDS.330 and g.24945.CDS.330) or ((g.24945.CDS.54 or g.24945.CDS.564 or g.24945.CDS.191 or g.24945.CDS.1438) and (g.24945.CDS.1438 or g.24945.CDS.191 or g.24945.CDS.54 or g.24945.CDS.564))

78. L-glutamine reversible transport via proton symport (GLNt2r)
   L-glutamine [extracellular space] + H+ [extracellular space] <=> L-glutamine [cytosol] + H+ [cytosol]

79. L-glutamate transport via proton symport, reversible (GLUt2r)
   L-glutamate(1-) [extracellular space] + H+ [extracellular space] <=> L-glutamate(1-) [cytosol] + H+ [cytosol]
   Genes: g.24945.CDS.2332

80. Glycyl-L-asparagine transport via ABC system (GLYASNabc)
   ATP [cytosol] + Glycyl-L-asparagine [extracellular space] + H2O [cytosol] => ADP [cytosol] + Glycyl-L-asparagine [cytosol] + H+ [cytosol] + phosphate [cytosol]
   Genes: g.24945.CDS.1210 or g.24945.CDS.1549 or g.24945.CDS.1100 or (g.24945.CDS.363 or g.24945.CDS.1898)

81. Glycyl-L-aspartate transport via ABC system (GLYASPabc)
   ATP [cytosol] + Glycyl-L-aspartate [extracellular space] + H2O [cytosol] => ADP [cytosol] + Glycyl-L-aspartate [cytosol] + H+ [cytosol] + phosphate [cytosol]
   Genes: g.24945.CDS.1210 or g.24945.CDS.1549 or g.24945.CDS.1100 or (g.24945.CDS.1898 or g.24945.CDS.363)

82. Glycine betaine transport via ABC system (GLYBabc)
   ATP [cytosol] + glycine betaine [extracellular space] + H2O [cytosol] => ADP [cytosol] + glycine betaine [cytosol] + H+ [cytosol] + phosphate [cytosol]
   Genes: unknown genes and g.24945.CDS.1928) or g.24945.CDS.1142 or g.24945.CDS.1928

83. Glycine betaine transport via proton symport, reversible (GLYBt2r)
   glycine betaine [extracellular space] + H+ [extracellular space] <=> glycine betaine [cytosol] + H+ [cytosol]
   Genes: g.24945.CDS.2774 or g.24945.CDS.108 or g.24945.CDS.671 or g.24945.CDS.532

84. Gly-Cys ABC transporter (GLYCYSabc)
   ATP [cytosol] + Gly-Cys [extracellular space] + H2O [cytosol] => ADP [cytosol] + Gly-Cys [cytosol] + H+ [cytosol] + phosphate [cytosol]
   Genes: g.24945.CDS.1210 or g.24945.CDS.1549 or g.24945.CDS.1100 or (g.24945.CDS.1898 or g.24945.CDS.363)

85. Glycerol Transport via Channel (GLYCt)
   Glycerol [cytosol] <=> Glycerol [extracellular space]
   Genes: g.24945.CDS.2028

86. Glycyl-L-glutamine transport via ABC system (GLYGLNabc)
   ATP [cytosol] + Glycyl-L-glutamine [extracellular space] + H2O [cytosol] => ADP [cytosol] + Glycyl-L-glutamine [cytosol] + H+ [cytosol] + phosphate [cytosol]
   Genes: g.24945.CDS.1210 or g.24945.CDS.1549 or g.24945.CDS.1100 or (g.24945.CDS.1898 or g.24945.CDS.363)